213.62 (emmamglass/Bacterial_Pathogens_GENRE_Database): Cysteine and methionine metabolism
Organism: Helicobacter cinaedi
24 reactions and 33 genes.
The model file names no subsystems; reactions are grouped by the subsystem or pathway that their identifiers have in BiGG, VMH, KEGG or MetaCyc, so a group may be only a fragment of its pathway.
The model names genes by KEGG entries, such as aae:aq_2114. These are probably homologs, not this organism's own genes.

reaction | equation | compartment | EC | gene rule | PMID
rxn03057_c: 5-Methylthio-5-deoxy-D-ribose-1-phosphate ketol-isomerase | methylthioribose-1-phosphate <=> methylthioribulose-1-phosphate | cytosol | 5.3.1.23 | aae:aq_2114 | -
rxn00426_c: L-Serine hydro-lyase (deaminating) | L-Serine <=> Dehydroalanine + H2O | cytosol | 4.3.1.17 | hcp:HCN_1276 | -
rxn33981_c: Homoserine O-Succinyltransferase | L-Homoserine + Succinyl-CoA => O-Succinyl-L-homoserine + CoA | cytosol | 2.3.1.46 | hcp:HCN_0264 | -
rxn01303_c: Acetyl-CoA:L-homoserine O-acetyltransferase | Acetyl-CoA + L-Homoserine => CoA + O-Acetyl-L-homoserine | cytosol | 2.3.1.31 | hcp:HCN_0264 | -
rxn35281_c: O-Acetyl-L-Homoserine:Hydrogen Sulfide S-(3-Amino-3-Carboxypropyl)Transferase | H2S + O-Acetyl-L-homoserine => Homocysteine + Acetate | cytosol | 2.5.1.49, 4.2.99.10 | hcp:HCN_0263 | -
rxn35284_c: 5-Methyltetrahydropteroyltriglutamate---Homocysteine S-Methyltransferase | 5-Methyltetrahydropteroyltri-L-glutamate + Homocysteine => Tetrahydropteroyltri-L-glutamate + L-Methionine | cytosol | 2.1.1.14 | hcb:HCBAA847_1945 | -
rxn28979_c: Methionine Adenosyltransferase | H2O + ATP + L-Methionine => Phosphate + PPi + S-Adenosyl-L-methionine + H+ | cytosol | 2.5.1.6 | hcp:HCN_0796 | -
rxn35283_c: DNA (cytosine-5-)-methyltransferase | DNA cytosine + S-Adenosyl-L-methionine <=> DNA 5-methylcytosine + S-Adenosyl-homocysteine + H+ | cytosol | 2.1.1.37 | ank:AnaeK_3948 or hcp:HCN_1792 or hcp:HCN_1179 or gle:CJD39_08640 or hey:MWE_0082 or mani:DP067_03585 or mbh:MMB_0688 or echg:FY206_05140 or hcp:HCN_0451 or hcb:HCBAA847_0787 or sgq:SGLAD_v1c04160 or cis:CINS_0044 | -
rxn00143_c: S-Adenosyl-L-homocysteine homocysteinylribohydrolase | H2O + S-Adenosyl-homocysteine <=> S-Ribosylhomocysteine + Adenine | cytosol | 3.2.2.9 | ldb:Ldb0752 or hcp:HCN_1837 | -
rxn30734_c: 5'-methylthioadenosine nucleosidase | H2O + 5-Methylthioadenosine <=> 5-Methylthio-D-ribose + Adenine | cytosol | 3.2.2.16, 3.2.2.9 | ldb:Ldb0752 or hcp:HCN_1837 | -
rxn14169_c: S-(5-deoxy-D-ribos-5-yl)-L-homocysteine homocysteine-lyase[(4S)-4,5-dihydroxypentan-2,3-dione-forming] | S-Ribosylhomocysteine => N-(3-Oxododecanoyl)homoserine lactone + Homocysteine | cytosol | 4.4.1.21 | hcb:HCBAA847_1792 | -
rxn35345_c: 5-Methyltetrahydrofolate:L-homocysteine S-methyltransferase | Homocysteine + 5-Methyltetrahydrofolate <=> L-Methionine + Tetrahydrofolate | cytosol | 2.1.1.13 | daa:AKL17_2636 | -
rxn27109_c: Serine Acetyltransferase | Acetyl-CoA + L-Serine <=> CoA + O-Acetyl-L-serine | cytosol | 2.3.1.30 | hcp:HCN_2004 or hcp:HCN_1220 or hcp:HCN_1122 | -
rxn32343_c: Cysteine Synthase | H2S + O-Acetyl-L-serine => Acetate + L-Cysteine | cytosol | 2.5.1.47, 2.5.1.65 | deu:DBW_0252 or hcp:HCN_1178 or hcp:HCN_0367 | -
rxn34671_c: CGT | Mercaptopyruvate + L-Glutamate <=> 2-Oxoglutarate + L-Cysteine | cytosol | 2.6.1.1, 2.6.1.3 | hcp:HCN_0865 | -
rxn33740_c: L-Cysteate:2-oxoglutarate aminotransferase | L-Cysteate + 2-Oxoglutarate <=> 3-Sulfopyruvate + L-Glutamate | cytosol | 2.6.1.1 | hcp:HCN_0865 | -
rxn33295_c: 3-Sulfino-L-Alanine:2-Oxoglutarate Aminotransferase | 3-Sulfinoalanine + 2-Oxoglutarate <=> 3-Sulfinopyruvate + L-Glutamate | cytosol | 2.6.1.1 | hcp:HCN_0865 | -
rxn04934_c: (R)-2-hydroxyacid:NAD+ oxidoreductase | (2R)-3-Sulfolactate + NAD <=> NADH + H+ + 3-Sulfopyruvate | cytosol | 1.1.1.272, 1.1.1.337 | hcp:HCN_1584 | -
rxn33352_c: L-Cysteine Hydrogen-Sulfide-Lyase (Deaminating; Pyruvate-Forming) | H2O + L-Cysteine => NH3 + Pyruvate + H+ + H2S | cytosol | 4.1.99.1, 4.4.1.1, 4.4.1.28 | hcb:HCBAA847_0795 | -
rxn02229_c: 3-Mercaptopyruvate:cyanide sulfurtransferase | Sulfite + Mercaptopyruvate <=> Pyruvate + H2S2O3 | cytosol | 2.8.1.2 | hcp:HCN_0183 | -
rxn01735_c: L-Cystine L-Cysteine-Lyase (Deaminating) | L-Cystine + H2O <=> Thiocysteine + NH3 + Pyruvate | cytosol | 4.4.1.1, 4.4.1.8 | hcb:HCBAA847_0795 | -
rxn30634_c: Beta-cystathionase | (2R)-2-azaniumyl-4-{[(2R)-2-azaniumyl-2-carboxylatoethyl]sulfanyl}butanoate + H2O => NH3 + Pyruvate + Homocysteine | cytosol | 4.4.1.8 | hcb:HCBAA847_0795 | -
rxn28988_c: Putrescine Aminopropyltransferase | Putrescine + S-Adenosylmethioninamine <=> 5-Methylthioadenosine + Spermidine + H+ | cytosol | 2.5.1.16 | hcb:HCBAA847_0896 | -
rxn34576_c: S-Adenosylmethioninamine:Spermidine 3-Aminopropyltransferase | Spermine + H+ + 5-Methylthioadenosine <=> Spermidine + S-Adenosylmethioninamine | cytosol | 2.5.1.16, 2.5.1.22 | hcb:HCBAA847_0896 | -

Genes: hcp:HCN_0263, aae:aq_2114, ank:AnaeK_3948, hcp:HCN_1792, hcp:HCN_1179, gle:CJD39_08640, hey:MWE_0082, mani:DP067_03585, mbh:MMB_0688, echg:FY206_05140, hcp:HCN_0451, hcb:HCBAA847_0787, sgq:SGLAD_v1c04160, cis:CINS_0044, deu:DBW_0252, hcp:HCN_1178, hcp:HCN_0367, hcb:HCBAA847_0896, hcp:HCN_1276, hcp:HCN_0796, hcp:HCN_0264, hcp:HCN_2004, hcp:HCN_1220, hcp:HCN_1122, ldb:Ldb0752, hcp:HCN_1837, hcp:HCN_0865, hcb:HCBAA847_1792, hcb:HCBAA847_1945, hcp:HCN_1584, hcp:HCN_0183, hcb:HCBAA847_0795, daa:AKL17_2636